A KEGG organism pathway
Organism: Streptococcus constellatus subsp. pharyngis C1050 (Prokaryotes > Bacteria > Bacilli > Streptococcus)
Projected from a reference pathway through KEGG orthologs, so not all of it need apply to this organism.

Reaction sequence 1:
1) beta-D-Glucose 6-phosphate => D-Glucono-1,5-lactone 6-phosphate. beta-D-Glucose 6-phosphate + NADP+ <=> D-Glucono-1,5-lactone 6-phosphate + NADPH + H+ (R02736, EC 1.1.1.363, 1.1.1.49). Catalysed by glucose-6-phosphate 1-dehydrogenase: zwf (SCI_1123). Alternatively: beta-D-Glucose 6-phosphate + NAD+ <=> D-Glucono-1,5-lactone 6-phosphate + NADH + H+ (R10907, EC 1.1.1.363). Catalysed by glucose-6-phosphate 1-dehydrogenase: zwf.
2) D-Glucono-1,5-lactone 6-phosphate => 6-Phospho-D-gluconate. D-Glucono-1,5-lactone 6-phosphate + H2O <=> 6-Phospho-D-gluconate (R02035, EC 3.1.1.31). Catalysed by 6-phosphogluconolactonase: SCI_0640.
3) 6-Phospho-D-gluconate => D-Ribulose 5-phosphate. 6-Phospho-D-gluconate + NADP+ <=> D-Ribulose 5-phosphate + CO2 + NADPH + H+ (R01528, EC 1.1.1.44). Catalysed by 6-phosphogluconate dehydrogenase: gnd (SCI_1517). Alternatively: 6-Phospho-D-gluconate + NAD+ <=> D-Ribulose 5-phosphate + CO2 + NADH + H+ (R10221, EC 1.1.1.343). Catalysed by 6-phosphogluconate dehydrogenase: gnd.
4) D-Ribulose 5-phosphate <=> D-Xylulose 5-phosphate (R01529, EC 5.1.3.1). Catalysed by ribulose-phosphate 3-epimerase: rpe (SCI_0209).
5) From the product of step 3: D-Ribulose 5-phosphate <=> D-Ribose 5-phosphate. D-Ribose 5-phosphate <=> D-Ribulose 5-phosphate (R01056, EC 5.3.1.6). Catalysed by ribose 5-phosphate isomerase A: rpiA (SCI_1340).
6) D-Ribose 5-phosphate + D-Xylulose 5-phosphate <=> Sedoheptulose 7-phosphate + D-Glyceraldehyde 3-phosphate. Sedoheptulose 7-phosphate + D-Glyceraldehyde 3-phosphate <=> D-Ribose 5-phosphate + D-Xylulose 5-phosphate (R01641, EC 2.2.1.1). Catalysed by transketolase: tkt (SCI_1714).
7) Sedoheptulose 7-phosphate + D-Glyceraldehyde 3-phosphate <=> D-Erythrose 4-phosphate + D-Fructose 6-phosphate (R08575, EC 2.2.1.2). Catalysed by transaldolase: fsa (SCI_1360), SCI_1621.
8) D-Erythrose 4-phosphate + D-Xylulose 5-phosphate <=> D-Fructose 6-phosphate + D-Glyceraldehyde 3-phosphate. D-Fructose 6-phosphate + D-Glyceraldehyde 3-phosphate <=> D-Erythrose 4-phosphate + D-Xylulose 5-phosphate (R01067, EC 2.2.1.1). Catalysed by transketolase: tkt.
9) D-Fructose 6-phosphate <=> alpha-D-Glucose 6-phosphate. alpha-D-Glucose 6-phosphate <=> D-Fructose 6-phosphate (R13199, EC 5.3.1.9). Catalysed by glucose-6-phosphate isomerase: pgi (SCI_0169).
10) alpha-D-Glucose 6-phosphate <=> beta-D-Glucose 6-phosphate (R02739, EC 5.3.1.9). Catalysed by glucose-6-phosphate isomerase: pgi.

Reaction sequence 2:
1) alpha-D-Glucose => alpha-D-Glucose 6-phosphate. ATP + alpha-D-Glucose <=> ADP + alpha-D-Glucose 6-phosphate (R01786, EC 2.7.1.2). Catalysed by glucokinase: glcK (SCI_1017).
2) alpha-D-Glucose 6-phosphate <=> D-Fructose 6-phosphate. Reaction R13199 (pgi), as in step 9 of reaction sequence 1.
3) D-Fructose 6-phosphate => D-Fructose 1,6-bisphosphate. ATP + D-Fructose 6-phosphate <=> ADP + D-Fructose 1,6-bisphosphate (R00756, EC 2.7.1.11). Catalysed by 6-phosphofructokinase 1: pfkA (SCI_0714).
4) D-Fructose 1,6-bisphosphate <=> Glycerone phosphate + D-Glyceraldehyde 3-phosphate (R01068, EC 4.1.2.13). Catalysed by fructose-bisphosphate aldolase, class II: fba (SCI_0374).
5) Glycerone phosphate <=> D-Glyceraldehyde 3-phosphate. D-Glyceraldehyde 3-phosphate <=> Glycerone phosphate (R01015, EC 5.3.1.1). Catalysed by triosephosphate isomerase (TIM): tpiA (SCI_1346), SCI_1931.
6) D-Glyceraldehyde 3-phosphate <=> 3-Phospho-D-glyceroyl phosphate. D-Glyceraldehyde 3-phosphate + Orthophosphate + NAD+ <=> 3-Phospho-D-glyceroyl phosphate + NADH + H+ (R01061, EC 1.2.1.12). Catalysed by glyceraldehyde 3-phosphate dehydrogenase (phosphorylating): gap (SCI_0219).
7) 3-Phospho-D-glyceroyl phosphate <=> 3-Phospho-D-glycerate. ATP + 3-Phospho-D-glycerate <=> ADP + 3-Phospho-D-glyceroyl phosphate (R01512, EC 2.7.2.3). Catalysed by phosphoglycerate kinase: pgk (SCI_1737).
8) 3-Phospho-D-glycerate <=> 2-Phospho-D-glycerate. 2-Phospho-D-glycerate <=> 3-Phospho-D-glycerate (R01518, EC 5.4.2.11). Catalysed by 2,3-bisphosphoglycerate-dependent phosphoglycerate mutase: SCI_0706, gpmA (SCI_1447).
9) 2-Phospho-D-glycerate <=> Phosphoenolpyruvate. 2-Phospho-D-glycerate <=> Phosphoenolpyruvate + H2O (R00658, EC 4.2.1.11). Catalysed by enolase 1/2/3: eno (SCI_0984).
10) Phosphoenolpyruvate => Pyruvate. ATP + Pyruvate <=> ADP + Phosphoenolpyruvate (R00200, EC 2.7.1.40). Catalysed by pyruvate kinase: pyk (SCI_0715).

Reaction sequence 3:
1) L-Serine => O-Acetyl-L-serine. L-Serine + Acetyl-CoA <=> O-Acetyl-L-serine + CoA (R00586, EC 2.3.1.30). Catalysed by serine O-acetyltransferase: cysE (SCI_1655).
2) O-Acetyl-L-serine + Hydrogen sulfide => L-Cysteine. O-Acetyl-L-serine + Hydrogen sulfide <=> L-Cysteine + Acetate (R00897, EC 2.5.1.47). Catalysed by cysteine synthase: cysK (SCI_0460).

Reaction sequence 4:
1) Acetyl-CoA <=> Acetyl phosphate. Acetyl-CoA + Orthophosphate <=> CoA + Acetyl phosphate (R00230, EC 2.3.1.8). Catalysed by phosphate acetyltransferase: pta (SCI_0743).
2) Acetyl phosphate <=> Acetate. ATP + Acetate <=> ADP + Acetyl phosphate (R00315, EC 2.7.2.1). Catalysed by acetate kinase: ackA (SCI_1725).

Reaction sequence 5 (genes listed for only part of it):
1) D-Gluconic acid => 2-Dehydro-3-deoxy-D-gluconate. Reaction R01538. No gene is listed for this step.
2) 2-Dehydro-3-deoxy-D-gluconate => 2-Dehydro-3-deoxy-6-phospho-D-gluconate. ATP + 2-Dehydro-3-deoxy-D-gluconate <=> ADP + 2-Dehydro-3-deoxy-6-phospho-D-gluconate (R01541, EC 2.7.1.45). Catalysed by 2-dehydro-3-deoxygluconokinase: SCI_1639.
3) 2-Dehydro-3-deoxy-6-phospho-D-gluconate <=> D-Glyceraldehyde 3-phosphate + Pyruvate (R05605, EC 4.1.2.14). Catalysed by 2-dehydro-3-deoxyphosphogluconate aldolase / (4S)-4-hydroxy-2-oxoglutarate aldolase: SCI_1640.
4) D-Glyceraldehyde 3-phosphate <=> 3-Phospho-D-glyceroyl phosphate. Reaction R01061 (gap), as in step 6 of reaction sequence 2.
5) 3-Phospho-D-glyceroyl phosphate <=> 3-Phospho-D-glycerate. Reaction R01512 (pgk), as in step 7 of reaction sequence 2.

Reaction sequence 6 (genes listed for only part of it):
1) Phosphoenolpyruvate => Oxaloacetate. Orthophosphate + Oxaloacetate <=> H2O + Phosphoenolpyruvate + CO2 (R00345, EC 4.1.1.31). Catalysed by phosphoenolpyruvate carboxylase: ppc (SCI_1350).
2) Oxaloacetate <=> L-Aspartate. Reaction R00355. No gene is listed for this step.
3) L-Aspartate <=> Oxaloacetate. Reaction R00355. No gene is listed for this step.
4) Oxaloacetate => Phosphoenolpyruvate. ATP + Oxaloacetate <=> ADP + Phosphoenolpyruvate + CO2 (R00341, EC 4.1.1.49). Catalysed by phosphoenolpyruvate carboxykinase (ATP): pckA (SCI_0500).

Further reactions:
- Acetyl-CoA => Malonyl-CoA. ATP + Acetyl-CoA + HCO3- <=> ADP + Orthophosphate + Malonyl-CoA (R00742, EC 6.4.1.2). Catalysed by acetyl-CoA carboxylase, biotin carboxylase subunit: accC (SCI_0324); acetyl-CoA carboxylase carboxyl transferase subunit alpha: accA (SCI_0326); acetyl-CoA carboxylase carboxyl transferase subunit beta: accD (SCI_0325); acetyl-CoA carboxylase biotin carboxyl carrier protein: accB (SCI_0322).
- Crotonoyl-CoA <=> (S)-3-Hydroxybutanoyl-CoA. (S)-3-Hydroxybutanoyl-CoA <=> Crotonoyl-CoA + H2O (R03026, EC 4.2.1.150). Catalysed by short-chain-enoyl-CoA hydratase: crt (SCI_0955).
- Acetoacetyl-CoA <=> Acetyl-CoA. 2 Acetyl-CoA <=> CoA + Acetoacetyl-CoA (R00238, EC 2.3.1.9). Catalysed by acetyl-CoA C-acetyltransferase: SCI_0956.
- D-Erythrose 4-phosphate + Glycerone phosphate => Sedoheptulose 1,7-bisphosphate. Sedoheptulose 1,7-bisphosphate <=> Glycerone phosphate + D-Erythrose 4-phosphate (R01829, EC 4.1.2.13). Catalysed by fructose-bisphosphate aldolase, class II: fba.
- Pyruvate => Phosphoenolpyruvate. ATP + Pyruvate + Orthophosphate <=> AMP + Phosphoenolpyruvate + Diphosphate (R00206, EC 2.7.9.1). Catalysed by pyruvate, orthophosphate dikinase: ppdK (SCI_1073).
- Glycine => L-Serine. 5,10-Methylenetetrahydrofolate + Glycine + H2O <=> Tetrahydrofolate + L-Serine (R00945, EC 2.1.2.1). Catalysed by glycine hydroxymethyltransferase: glyA (SCI_0917).
- Glycine => Ammonia. Glycine + Tetrahydrofolate + NAD+ <=> 5,10-Methylenetetrahydrofolate + Ammonia + CO2 + NADH + H+ (R01221, EC 1.4.1.27). Catalysed by dihydrolipoyl dehydrogenase: acoL (SCI_0936).
- Formate + Tetrahydrofolate => 10-Formyltetrahydrofolate. Tetrahydrofolate + Formate + ATP <=> ADP + Orthophosphate + 10-Formyltetrahydrofolate (R00943, EC 6.3.4.3). Catalysed by formate--tetrahydrofolate ligase: fhs (SCI_0750).
- 10-Formyltetrahydrofolate => 5,10-Methenyltetrahydrofolate. 5,10-Methenyltetrahydrofolate + H2O <=> 10-Formyltetrahydrofolate + H+ (R01655, EC 3.5.4.9). Catalysed by methylenetetrahydrofolate dehydrogenase (NADP+) / methenyltetrahydrofolate cyclohydrolase: folD (SCI_1463).
- 5,10-Methenyltetrahydrofolate => 5,10-Methylenetetrahydrofolate. 5,10-Methylenetetrahydrofolate + NADP+ <=> 5,10-Methenyltetrahydrofolate + NADPH (R01220, EC 1.5.1.5). Catalysed by methylenetetrahydrofolate dehydrogenase (NADP+) / methenyltetrahydrofolate cyclohydrolase: folD.
- Dihydrolipoylprotein => Lipoylprotein. Dihydrolipoylprotein + NAD+ <=> Lipoylprotein + NADH + H+ (R03815, EC 1.8.1.4). Catalysed by dihydrolipoyl dehydrogenase: acoL.
- O-Phospho-L-serine => L-Serine. O-Phospho-L-serine + H2O <=> L-Serine + Orthophosphate (R00582, EC 3.1.3.3). Catalysed by phosphoserine phosphatase: serB (SCI_1096).
- D-Ribose 5-phosphate <=> 5-Phospho-alpha-D-ribose 1-diphosphate. ATP + D-Ribose 5-phosphate <=> AMP + 5-Phospho-alpha-D-ribose 1-diphosphate (R01049, EC 2.7.6.1). Catalysed by ribose-phosphate pyrophosphokinase: prs1 (SCI_0041), SCI_0738.
- Pyruvate => Acetyl-CoA. Pyruvate + CoA + NAD+ <=> Acetyl-CoA + CO2 + NADH + H+ (R00209, EC 1.2.1.104). Catalysed by pyruvate dehydrogenase E1 component subunit alpha: acoA (SCI_0939); pyruvate dehydrogenase E1 component subunit beta: acoB (SCI_0938); dihydrolipoyl dehydrogenase: acoL; pyruvate dehydrogenase E2 component (dihydrolipoyllysine-residue acetyltransferase): acoC (SCI_0937).
- (S)-3-Hydroxybutanoyl-CoA <=> Acetoacetyl-CoA. (S)-3-Hydroxybutanoyl-CoA + NADP+ <=> Acetoacetyl-CoA + NADPH + H+ (R01976, EC 1.1.1.157). Catalysed by 3-hydroxybutyryl-CoA dehydrogenase: hbd (SCI_0957).
- 2-Oxoglutarate => Succinyl-CoA. 2-Oxoglutarate + CoA + NAD+ <=> Succinyl-CoA + CO2 + NADH + H+ (R08549, EC 1.2.1.105). Catalysed by dihydrolipoyl dehydrogenase: acoL.
- alpha-D-Glucose 6-phosphate <=> beta-D-Fructose 6-phosphate (R02740, EC 5.3.1.9). Catalysed by glucose-6-phosphate isomerase: pgi.
- L-Serine => Ammonia + Pyruvate. L-Serine <=> Pyruvate + Ammonia (R00220, EC 4.3.1.17). Catalysed by L-serine dehydratase: sdaB (SCI_1915), sdaA (SCI_1916).
- Ammonia => Carbamoyl phosphate. ATP + Ammonia + HCO3- <=> ADP + Carbamoyl phosphate + H2O (R00150, EC 2.7.2.2). Catalysed by carbamate kinase: arcC (SCI_0596).

Name of this pathway: Carbon metabolism - Streptococcus constellatus subsp. pharyngis C1050
KEGG pathway scg01200
Class: Pathway map

Carbon metabolism is the most basic aspect of life. This map presents an overall view of central carbon metabolism, where the number of carbons is shown for each compound denoted by a circle, excluding a cofactor (CoA, CoM, THF, or THMPT) that is replaced by an asterisk. The map contains carbon utilization pathways of glycolysis (map00010), pentose phosphate pathway (map00030), and citrate cycle (map00020), and six known carbon fixation pathways (map00710 and map00720) as well as some pathways of methane metabolism (map00680). The six carbon fixation pathways are: (1) reductive pentose phosphate cycle (Calvin cycle) in plants and cyanobacteria that perform oxygenic photosynthesis, (2) reductive citrate cycle in photosynthetic green sulfur bacteria and some chemolithoautotrophs, (3) 3-hydroxypropionate bi-cycle in photosynthetic green nonsulfur bacteria, two variants of 4-hydroxybutyrate pathways in Crenarchaeota called (4) hydroxypropionate-hydroxybutyrate cycle and (5) dicarboxylate-hydroxybutyrate cycle, and (6) reductive acetyl-CoA pathway in methanogenic bacteria.

Modules complete in this genome:
- Cysteine biosynthesis, serine => cysteine (M00021)
- Glycolysis, core module involving three-carbon compounds (M00002)
- Pentose phosphate pathway (Pentose phosphate cycle) (M00004)
- PRPP biosynthesis, ribose-5P => PRPP (M00005)
- Pentose phosphate pathway, oxidative phase, glucose-6P => ribulose-5P (M00006)
- Glycolysis (Embden-Meyerhof pathway), glucose => pyruvate (M00001)
- Pentose phosphate pathway, non-oxidative phase, fructose-6P => ribose-5P (M00007)
- Phosphate acetyltransferase-acetate kinase pathway, acetyl-CoA => acetate (M00579)
- Pyruvate oxidation, pyruvate => acetyl-CoA (M00307)
